Membrane Lipid Metabolism in Escherichia coli str. K-12 substr. MG1655
Subsystem of Ec_iAF1260 (SophiaSantos/biomass_pertubation), a genome-scale metabolic model of Escherichia coli str. K-12 substr. MG1655. It holds 42 reactions and 15 genes.

1. hexadecenoyl coa cis trans isomerization
   Hexadecenoyl CoA n C161CoA → trans Hexadec 2 enoyl CoA  (cytosol)
   Genes: fadB

2. acyl CoA dehydrogenase hexadecanoyl CoA, EC 1.3.3.6, 1.3.8.7, 1.3.8.8
   FAD + Palmitoyl CoA n C160CoA ⇌ trans Hexadec 2 enoyl CoA + FADH2  (cytosol)
   Genes: fadE

3. 3 hydroxyacyl CoA dehydratase 3 hydroxyhexadecanoyl CoA, EC 4.2.1.17, 4.2.1.74
   S 3 Hydroxyhexadecanoyl CoA ⇌ trans Hexadec 2 enoyl CoA + H2O  (cytosol)
   Genes: fadB or fadJ

4. tetradecenoyl coa cis trans isomerization
   Tetradecenoyl CoA n C141CoA → trans Tetradec 2 enoyl CoA  (cytosol)
   Genes: fadB

5. acyl CoA dehydrogenase tetradecanoyl CoA, EC 1.3.3.6, 1.3.8.7, 1.3.8.8
   FAD + Tetradecanoyl CoA n C140CoA ⇌ trans Tetradec 2 enoyl CoA + FADH2  (cytosol)
   Genes: fadE

6. 3 hydroxyacyl CoA dehydratase 3 hydroxytetradecanoyl CoA, EC 4.2.1.17, 4.2.1.74
   S 3 Hydroxytetradecanoyl CoA ⇌ trans Tetradec 2 enoyl CoA + H2O  (cytosol)
   Genes: fadB or fadJ

7. acyl CoA dehydrogenase octadecanoyl CoA
   FAD + Stearoyl CoA n C180CoA ⇌ trans Octadec 2 enoyl CoA + FADH2  (cytosol)
   Genes: fadE

8. 3 hydroxyacyl CoA dehydratase 3 hydroxyoctadecanoyl CoA, EC 4.2.1.134, 4.2.1.17
   S 3 Hydroxyoctadecanoyl CoA ⇌ trans Octadec 2 enoyl CoA + H2O  (cytosol)
   Genes: fadB or fadJ

9. 3 hydroxyacyl CoA dehydrogenase 3 oxooctadecanoyl CoA, EC 1.1.1.35
   NAD+ + S 3 Hydroxyoctadecanoyl CoA → H + 3 Oxooctadecanoyl CoA + Nicotinamide adenine dinucleotide reduced  (cytosol)
   Genes: fadB or fadJ

10. 3 ketoacyl CoA thiolase
   3 Oxooctadecanoyl CoA + CoA → Palmitoyl CoA n C160CoA + Acetyl CoA  (cytosol)
   Genes: fadA or fadI

11. acetyl CoA C acetyltransferase, EC 2.3.1.9
   2 Acetyl CoA ⇌ Acetoacetyl CoA + CoA  (cytosol)
   Genes: atoB

12. 3 ketoacyl CoA thiolase, EC 2.3.1.9
   Acetoacetyl CoA + CoA → 2 Acetyl CoA  (cytosol)
   Genes: fadI or fadA

13. Acetyl CoA ACP transacylase, EC 2.3.1.-, 2.3.1.179, 2.3.1.180
   Acetyl CoA + acyl carrier protein ⇌ Acetyl ACP + CoA  (cytosol)
   Genes: acpP and fabH

14. beta ketoacyl ACP synthase, EC 2.3.1.-, 2.3.1.179, 2.3.1.180
   Acetyl ACP + H + Malonyl acyl carrier protein → CO2 + Acetoacetyl ACP + acyl carrier protein  (cytosol)
   Genes: fabB or fabF

15. Malonyl CoA ACP transacylase, EC 2.3.1.-, 2.3.1.0, 2.3.1.39
   Malonyl CoA + acyl carrier protein ⇌ Malonyl acyl carrier protein + CoA  (cytosol)
   Genes: acpP and fabD

16. Malonyl ACP decarboxylase, EC 2.3.1, 4.1.1.87
   H + Malonyl acyl carrier protein → CO2 + Acetyl ACP  (cytosol)
   Genes: fabB

17. beta ketoacyl ACP synthase 2, EC 2.3.1.180
   H + Malonyl acyl carrier protein + Acetyl CoA → CO2 + Acetoacetyl ACP + CoA  (cytosol)
   Genes: fabH

18. acetyl CoA carboxylase, EC 6.4.1.2
   ATP + Bicarbonate + Acetyl CoA → ADP + H + Phosphate + Malonyl CoA  (cytosol)
   Genes: ((accA and accD) and accB) and accC

19. 3 hydroxyacyl CoA dehydrogenase 3 oxotetradecanoyl CoA, EC 1.1.1.211, 1.1.1.35
   S 3 Hydroxytetradecanoyl CoA + NAD+ → H + Nicotinamide adenine dinucleotide reduced + 3 Oxotetradecanoyl CoA  (cytosol)
   Genes: fadB or fadJ

20. 3 ketoacyl CoA thiolase
   3 Oxotetradecanoyl CoA + CoA → Acetyl CoA + Dodecanoyl CoA n C120CoA  (cytosol)
   Genes: fadA or fadI

21. acyl CoA dehydrogenase dodecanoyl CoA, EC 1.3.3.6, 1.3.8.7, 1.3.8.8
   FAD + Dodecanoyl CoA n C120CoA ⇌ FADH2 + trans Dodec 2 enoyl CoA  (cytosol)
   Genes: fadE

22. 3 hydroxyacyl CoA dehydratase 3 hydroxydodecanoyl CoA, EC 4.2.1.17, 4.2.1.74
   S 3 Hydroxydodecanoyl CoA ⇌ H2O + trans Dodec 2 enoyl CoA  (cytosol)
   Genes: fadB or fadJ

23. 3 hydroxyacyl CoA dehydrogenase 3 oxohexadecanoyl CoA, EC 1.1.1.211, 1.1.1.35
   NAD+ + S 3 Hydroxyhexadecanoyl CoA → H + Nicotinamide adenine dinucleotide reduced + 3 Oxohexadecanoyl CoA  (cytosol)
   Genes: fadB or fadJ

24. 3 ketoacyl CoA thiolase
   3 Oxohexadecanoyl CoA + CoA → Acetyl CoA + Tetradecanoyl CoA n C140CoA  (cytosol)
   Genes: fadA or fadI

25. Octadecenoyl coa cis trans isomerization
   Octadecenoyl CoA n C181CoA → trans Octadec 2 enoyl CoA  (cytosol)
   Genes: fadB

26. 3 hydroxyacyl CoA dehydratase 3 hydroxyoctanoyl CoA, EC 4.2.1.17, 4.2.1.74
   S 3 Hydroxyoctanoyl CoA ⇌ H2O + trans Oct 2 enoyl CoA  (cytosol)
   Genes: fadJ or fadB

27. acyl CoA dehydrogenase octanoyl CoA, EC 1.3.3.6, 1.3.8.7, 1.3.8.8
   Octanoyl CoA n C80CoA + FAD ⇌ FADH2 + trans Oct 2 enoyl CoA  (cytosol)
   Genes: fadE

28. 3 hydroxyacyl CoA dehydratase 3 hydroxydecanoyl CoA, EC 4.2.1.17, 4.2.1.74
   S 3 Hydroxydecanoyl CoA ⇌ trans Dec 2 enoyl CoA + H2O  (cytosol)
   Genes: fadB or fadJ

29. acyl CoA dehydrogenase decanoyl CoA, EC 1.3.99.3
   FAD + Decanoyl CoA n C100CoA ⇌ FADH2 + trans Dec 2 enoyl CoA  (cytosol)
   Genes: fadE

30. 3 hydroxyacyl CoA dehydratase 3 hydroxybutanoyl CoA, EC 4.2.1.150, 4.2.1.17, 4.2.1.55
   S 3 Hydroxybutanoyl CoA ⇌ Crotonoyl CoA + H2O  (cytosol)
   Genes: fadB or fadJ

31. acyl CoA dehydrogenase butanoyl CoA, EC 1.3.3.6, 1.3.8.1, 1.3.8.7
   Butanoyl CoA + FAD ⇌ FADH2 + Crotonoyl CoA  (cytosol)
   Genes: fadE

32. 3 hydroxyacyl CoA dehydratase 3 hydroxyhexanoyl CoA, EC 4.2.1.17, 4.2.1.74
   S 3 Hydroxyhexanoyl CoA ⇌ trans Hex 2 enoyl CoA + H2O  (cytosol)
   Genes: fadB or fadJ

33. acyl CoA dehydrogenase hexanoyl CoA, EC 1.3.99.3
   FAD + Hexanoyl CoA n C60CoA ⇌ FADH2 + trans Hex 2 enoyl CoA  (cytosol)
   Genes: fadE

34. 3 hydroxyacyl CoA dehydrogenase acetoacetyl CoA, EC 1.1.1.35
   NAD+ + S 3 Hydroxybutanoyl CoA → H + Nicotinamide adenine dinucleotide reduced + Acetoacetyl CoA  (cytosol)
   Genes: fadB or fadJ

35. 3 hydroxyacyl CoA dehydrogenase 3 oxooctanoyl CoA, EC 1.1.1.211, 1.1.1.35
   S 3 Hydroxyoctanoyl CoA + NAD+ → H + Nicotinamide adenine dinucleotide reduced + 3 Oxooctanoyl CoA  (cytosol)
   Genes: fadJ or fadB

36. 3 ketoacyl CoA thiolase
   3 Oxooctanoyl CoA + CoA → Acetyl CoA + Hexanoyl CoA n C60CoA  (cytosol)
   Genes: fadI or fadA

37. 3 hydroxyacyl CoA dehydrogenase 3 oxohexanoyl CoA, EC 1.1.1.211, 1.1.1.35
   S 3 Hydroxyhexanoyl CoA + NAD+ → 3 Oxohexanoyl CoA + H + Nicotinamide adenine dinucleotide reduced  (cytosol)
   Genes: fadB or fadJ

38. 3 ketoacyl CoA thiolase
   3 Oxohexanoyl CoA + CoA → Butanoyl CoA + Acetyl CoA  (cytosol)
   Genes: fadA or fadI

39. 3 hydroxyacyl CoA dehydrogenase 3 oxododecanoyl CoA, EC 1.1.1.211, 1.1.1.35
   NAD+ + S 3 Hydroxydodecanoyl CoA → H + Nicotinamide adenine dinucleotide reduced + 3 Oxododecanoyl CoA  (cytosol)
   Genes: fadB or fadJ

40. 3 ketoacyl CoA thiolase
   3 Oxododecanoyl CoA + CoA → Acetyl CoA + Decanoyl CoA n C100CoA  (cytosol)
   Genes: fadI or fadA

41. 3 hydroxyacyl CoA dehydrogenase 3 oxodecanoyl CoA, EC 1.1.1.211, 1.1.1.35
   NAD+ + S 3 Hydroxydecanoyl CoA → H + Nicotinamide adenine dinucleotide reduced + 3 Oxodecanoyl CoA  (cytosol)
   Genes: fadB or fadJ

42. 3 ketoacyl CoA thiolase
   CoA + 3 Oxodecanoyl CoA → Octanoyl CoA n C80CoA + Acetyl CoA  (cytosol)
   Genes: fadI or fadA